Reactions with no subsystem in Escherichia coli P0299483 2
Subsystem of AGORA2 Escherichia coli P0299483 2, a genome-scale metabolic model of Escherichia coli P0299483 2, version 2.01. It holds 36 reactions and 11 genes.

1. ATP synthase (four protons for one ATP), periplasmatic
   ADP [cytosol] + 4 proton [periplasm] + hydrogenphosphate [cytosol] → ATP [cytosol] + Water [cytosol] + 3 proton [cytosol]

2. cytochrome oxidase bd (ubiquinol-8: 2 protons), periplasmatic
   2 proton [cytosol] + 0.5 O2 [cytosol] + Ubiquinol-8 [cytosol] → Water [cytosol] + 2 proton [periplasm] + Ubiquinone-8 [cytosol]

3. formate dehydrogenase (quinone-8: 2 protons), periplasmatic
   Formate [cytosol] + 3 proton [cytosol] + Ubiquinone-8 [cytosol] → Carbon dioxide [cytosol] + 2 proton [periplasm] + Ubiquinol-8 [cytosol]

4. FMNH2-dependent monooxygenase, EC 1.14.14.5
   Reduced FMN + Isethionic acid + O2 → FMN + glycolaldehyde + Water + proton + Sulfite  (cytosol)
   Genes: ECP02994832_RS16575

5. FMNH2-dependent monooxygenase (methanesulfonate), EC 1.14.14.34, 1.14.14.5, 1.14.14.
   Reduced FMN + methanesulfonate + O2 → formaldehyde + FMN + Water + proton + Sulfite  (cytosol)
   Genes: ECP02994832_RS16575

6. FMNH2-dependent monooxygenase (ethanesulfonate)
   ethanesulfonate + Reduced FMN + O2 → Acetaldehyde + FMN + Water + proton + Sulfite  (cytosol)
   Genes: ECP02994832_RS16575

7. FMNH2-dependent monooxygenase (butanesulfonate), EC 1.14.14.5
   butanesulfonate + Reduced FMN + O2 → Butanal + FMN + Water + proton + Sulfite  (cytosol)
   Genes: ECP02994832_RS16575

8. FMN-dependent monooxygenase (hexanesulfonate)
   Reduced FMN + hexanesulfonate + O2 → FMN + Water + proton + hexanal + Sulfite  (cytosol)
   Genes: ECP02994832_RS16575

9. FMNH2-dependent monooxygenase (sulfoacetate)
   Reduced FMN + O2 + sulfoacetate → FMN + glyoxylate + Water + proton + Sulfite  (cytosol)
   Genes: ECP02994832_RS16575

10. frdo, EC 1.18.1.2
   Reduced ferredoxin + Nicotinamide adenine dinucleotide phosphate → Oxidized ferredoxin + proton + Nicotinamide adenine dinucleotide phosphate - reduced  (cytosol)
   Genes: ECP02994832_RS01615

11. hydrogen:ferredoxin oxidoreductase, EC 1.12.7.2
   Reduced ferredoxin → Oxidized ferredoxin + Hydrogen  (cytosol)

12. hydrogenase (ubiquinone-8: 2 protons), periplasmatic
   Hydrogen [cytosol] + 2 proton [cytosol] + Ubiquinone-8 [cytosol] → 2 proton [periplasm] + Ubiquinol-8 [cytosol]

13. Hydrogenase (menaquinone8: 2 protons), periplasmatic
   Hydrogen [cytosol] + 2 proton [cytosol] + Menaquinone 8 [cytosol] → 2 proton [periplasm] + Menaquinol 8 [cytosol]

14. Cytochrome oxidase, proton pump (Menaquinol), periplasmatic
   4 proton [cytosol] + Menaquinol 8 [cytosol] + 0.5 O2 [cytosol] → Water [cytosol] + 4 proton [periplasm] + Menaquinone 8 [cytosol]

15. NADH dehydrogenase (menaquinone-8 & 0 protons), EC 1.6.5.3
   proton + Menaquinone 8 + Nicotinamide adenine dinucleotide - reduced → Menaquinol 8 + Nicotinamide adenine dinucleotide  (cytosol)
   Genes: ECP02994832_RS15780

16. cytochrome oxidase bd (menaquinol-8: 2 protons), periplasmatic
   2 proton [cytosol] + Menaquinol 8 [cytosol] + 0.5 O2 [cytosol] → Water [cytosol] + 2 proton [periplasm] + Menaquinone 8 [cytosol]

17. bio1
   0.0079397 10-Formyltetrahydrofolate + 0.0079397 2-Demethylmenaquinone 8 + 0.0079397 5-Methyltetrahydrofolate + 0.0079397 acyl carrier protein + 0.0018061 Peptidoglycan polymer (n subunits) + 0.0079397 Adenosylcobalamin + 0.26756 L-alanine + 0.0079397 S-Adenosyl-L-methionine + 0.1934 L-arginine + 0.14833 L-asparagine + 0.14833 L-aspartate + 41.2914 ATP + 0.0079397 calcium(2+) + 0.0079397 Chloride + 0.0085871 cardiolipin (tetraoctadecanoyl, n-C18:0) + 0.0085871 cardiolipin (14-methyl-hexadecanoyl, anteiso-C17) + 0.0085871 cardiolipin (15-methyl-hexadecanoyl, iso-C17) + 0.0079397 Coenzyme A + 0.0079397 Co2+ + 0.025039 core oligosaccharide lipid A + 0.026124 CTP + 0.0079397 Cu2+ + 0.056954 L-cysteine + 0.013248 dATP + 0.013625 dCTP + 0.013625 dGTP + DNA replication + 0.013248 dTTP + 0.0079397 Flavin adenine dinucleotide oxidized + 0.0079397 Fe2+ + 0.0079397 Fe3+ + 0.261 L-glutamine + 0.261 L-glutamate + 0.40933 Glycine + 0.0079397 Reduced glutathione + 0.042403 GTP + 41.257 proton + 0.081948 L-histidine + 0.27043 L-isoleucine + 0.0079397 potassium + 0.02504 KDO(2)-lipid IV(A) with laurate + 0.34746 L-leucine + 0.3237 L-lysine + 0.1135 L-methionine + 0.0079397 magnesium + 0.0079397 Mn2+ + 0.0079397 Menaquinone 8 + 0.0079397 Nicotinamide adenine dinucleotide + 0.0079397 Nicotinamide adenine dinucleotide phosphate + 0.0085871 phosphatidylethanolamine (dioctadecanoyl, n-C18:0) + 0.0085871 Phosphatidylethanolamine (14-methyl-hexadecanoyl, anteiso-C17) + 0.0085871 Phosphatidylethanolamine (15-methyl-hexadecanoyl, iso-C17) + 0.0085871 Phosphatidylglycerol (dioctadecanoyl, n-C18:0) + 0.0085871 Phosphatidylglycerol (14-methyl-hexadecanoyl, anteiso-C17) + 0.0085871 Phosphatidylglycerol (15-methyl-hexadecanoyl, iso-C17) + 0.17619 L-phenylalanine + 0.0079397 Protoheme + 0.16103 L-proline + Protein biosynthesis + 0.0079397 Putrescine + 0.0079397 Pyridoxal 5-phosphate + 0.0079397 Ubiquinone-8 + 0.0079397 Riboflavin + RNA transcription + 0.21675 L-serine + 0.0079397 Siroheme + 0.0079397 sulfate + 0.0079397 Spermidine + 0.0079397 5,6,7,8-Tetrahydrofolate + 0.0079397 Thiamine diphosphate + 0.18684 L-threonine + 0.054496 L-tryptophan + 0.11104 L-tyrosine + 0.0018061 Undecaprenyl diphosphate + 0.028225 UTP + 0.30772 L-valine + 0.0079397 Zinc → 0.0072242 Peptidoglycan polymer (n-1 subunits) + 41.257 ADP + 0.0079397 apoprotein + Produced biomass + 0.0079397 Cobinamide + 0.0079397 5,6-Dimethylbenzimidazole + 45.354 Water + 41.2491 hydrogenphosphate + 0.18489 Diphosphate  (cytosol)

18. Dimethyl sulfoxide reductase (Menaquinol 8), EC 1.8.5.3
   Dimethyl sulfoxide + Menaquinol 8 → Dimethyl sulfide + Water + Menaquinone 8  (cytosol)
   Genes: ECP02994832_RS16770 and ECP02994832_RS16780 and ECP02994832_RS16775

19. Dimethyl sulfoxide reductase (Menaquinol), periplasmatic
   Dimethyl sulfoxide [periplasm] + Menaquinol 8 [cytosol] → Dimethyl sulfide [periplasm] + Water [periplasm] + Menaquinone 8 [cytosol]

20. Ammonia-forming cytochrome c nitrite reductase, periplasmic (Menaquinol), periplasmatic
   2 proton [periplasm] + 3 Menaquinol 8 [cytosol] + Nitrite [periplasm] → 2 Water [periplasm] + 3 Menaquinone 8 [cytosol] + Ammonium [periplasm]

21. Nitrate reductase (Menaquinol-8), periplasmatic
   2 proton [cytosol] + Menaquinol 8 [cytosol] + Nitrate [cytosol] → Water [cytosol] + 2 proton [periplasm] + Menaquinone 8 [cytosol] + Nitrite [cytosol]

22. Cytochrome c nitrite reductase, EC 1.7.2.2
   6 Ferricytochrome c + 2 Water + Ammonium ⇌ 6 Ferrocytochrome C + 8 proton + Nitrite  (cytosol)
   Genes: ECP02994832_RS00925

23. Respiratory nitrate reductase, periplasmic (Menaquinol), periplasmatic
   Menaquinol 8 [cytosol] + Nitrate [periplasm] → Water [periplasm] + Menaquinone 8 [cytosol] + Nitrite [periplasm]

24. Ammonia-forming cytochrome c nitrite reductase, periplasmic (Ubiquinol), periplasmatic
   2 proton [periplasm] + Nitrite [periplasm] + 3 Ubiquinol-8 [cytosol] → 2 Water [periplasm] + Ammonium [periplasm] + 3 Ubiquinone-8 [cytosol]

25. Trimethylamine N-oxide reductase (menaquinol 8), EC 1.6.6.9
   proton + Menaquinol 8 + Trimethylamine N-oxide → Water + Menaquinone 8 + trimethylamine  (cytosol)
   Genes: ECP02994832_RS16770 and ECP02994832_RS16780 and ECP02994832_RS16775

26. Trimethylamine N-oxide reductase menaquinol 8 (extracellular) irreversible, periplasmatic
   proton [periplasm] + Menaquinol 8 [cytosol] + Trimethylamine N-oxide [periplasm] → Water [periplasm] + Menaquinone 8 [cytosol] + trimethylamine [periplasm]

27. Trimethylamine N-oxide reductase demethylmenaquinol 8 (extracellular), periplasmatic
   2-Demethylmenaquinol 8 [cytosol] + proton [periplasm] + Trimethylamine N-oxide [periplasm] ⇌ 2-Demethylmenaquinone 8 [cytosol] + Water [periplasm] + trimethylamine [periplasm]

28. Hydrogenase (Demethylmenaquinone-8: 2 protons), EC 1.12.99.6
   2-Demethylmenaquinone 8 + Hydrogen → 2-Demethylmenaquinol 8  (cytosol)
   Genes: (ECP02994832_RS16385 or ECP02994832_RS05920) and (ECP02994832_RS16380 or ECP02994832_RS05935)

29. Dimethyl sulfoxide reductase (Demethylmenaquinol 8), EC 1.8.5.3
   2-Demethylmenaquinol 8 + Dimethyl sulfoxide → 2-Demethylmenaquinone 8 + Dimethyl sulfide + Water  (cytosol)
   Genes: ECP02994832_RS16775 and ECP02994832_RS16770 and ECP02994832_RS16780

30. NADH dehydrogenase (demethylmenaquinone-8 & 0 protons), EC 1.6.5.3
   2-Demethylmenaquinone 8 + proton + Nicotinamide adenine dinucleotide - reduced → 2-Demethylmenaquinol 8 + Nicotinamide adenine dinucleotide  (cytosol)
   Genes: ECP02994832_RS15780

31. Dimethyl sulfoxide reductase (2-demethylmenaquinone), periplasmatic
   2-Demethylmenaquinol 8 [cytosol] + Dimethyl sulfoxide [periplasm] → 2-Demethylmenaquinone 8 [cytosol] + Dimethyl sulfide [periplasm] + Water [periplasm]

32. Trimethylamine N-oxide reductase (demethylmenaquinol 8), EC 1.6.6.9
   2-Demethylmenaquinol 8 + proton + Trimethylamine N-oxide → 2-Demethylmenaquinone 8 + Water + trimethylamine  (cytosol)
   Genes: ECP02994832_RS16780 and ECP02994832_RS16770 and ECP02994832_RS16775

33. NADH dehydrogenase (ubiquinone-8 ), EC 1.6.5.3
   proton + Nicotinamide adenine dinucleotide - reduced + Ubiquinone-8 → Nicotinamide adenine dinucleotide + Ubiquinol-8  (cytosol)
   Genes: ECP02994832_RS15780

34. NADH dehydrogenase (ubiquinone-8 & 3.5 protons), periplasmatic
   4.5 proton [cytosol] + Nicotinamide adenine dinucleotide - reduced [cytosol] + Ubiquinone-8 [cytosol] → 3.5 proton [periplasm] + Nicotinamide adenine dinucleotide [cytosol] + Ubiquinol-8 [cytosol]

35. Nitrate reductase (Ubiquinol-8), periplasmatic
   2 proton [cytosol] + Nitrate [cytosol] + Ubiquinol-8 [cytosol] → Water [cytosol] + 2 proton [periplasm] + Nitrite [cytosol] + Ubiquinone-8 [cytosol]

36. Respiratory nitrate reductase, periplasmic (Ubiquinol), periplasmatic
   Nitrate [periplasm] + Ubiquinol-8 [cytosol] → Water [periplasm] + Nitrite [periplasm] + Ubiquinone-8 [cytosol]

Genes: ECP02994832_RS16770, ECP02994832_RS16780, ECP02994832_RS16775, ECP02994832_RS16575, ECP02994832_RS01615, ECP02994832_RS16385, ECP02994832_RS05920, ECP02994832_RS16380, ECP02994832_RS05935, ECP02994832_RS15780, ECP02994832_RS00925